Amino Acid Metabolism in Vibrio natriegens
Subsystem of Vibrio-natriegens-CCUG16371-M9 (27410/27410-2020-group-project-group-7_vibrio-natriegens), a genome-scale metabolic model of Vibrio natriegens. It holds 5 reactions and 5 genes.
The model file names no subsystems; reactions are grouped by the subsystem or pathway that their identifiers have in BiGG, VMH, KEGG or MetaCyc, so a group may be only a fragment of its pathway.

reaction | equation | compartment | EC | gene rule | PMID
L-alanine dehydrogenase | L-Alanine + H2O + NAD+ => H+ + NADH + Ammonium + Pyruvate | cytosol | 1.4.1.1 | WP_014231457.1 | -
Carboxyspermidine dehydrogenase | L-Aspartate 4-semialdehyde + H+ + NADPH + Putrescine => H2O + NADP+ + Carboxyspermidine | cytosol | 1.5.1.43 | WP_014232392.1 | -
Carboxynorspermidine decarboxylase | H+ + Carboxyspermidine => CO2 + Spermidine | cytosol | 4.1.1.96 | WP_014232391.1 | -
Ornithine transacetylase | N2-Acetyl-L-ornithine + L-Glutamate <=> N-Acetyl-L-glutamate + Ornithine | cytosol | 2.3.1.35 | WP_020333656.1 | -
Phenylacetate-CoA ligase (hydroxyphenylacetate) | ATP + CoA + 4-Hydroxyphenylacetate => AMP + Diphosphate + 4 Hydroxyphenylacetyl CoA C29H42N7O18P3S | cytosol | 6.2.1.- | WP_065303442.1 | -